One subsystem of Mus musculus (SchroederLabWSU/ecMMU1868-TPS), a genome-scale metabolic model of Mus musculus: 6163 reactions and 291 genes (part 27 of 36).

4372. HMR 0170 (reversible)
   Heptylic Acid [cytoplasm] + 0.841385 prot_Q542H7 [cytoplasm] -> Heptylic Acid [extracellular]
   Genes: Fabp4

4373. HMR 0170
   Heptylic Acid [extracellular] + 21.8404 prot_Q9DAK4 [cytoplasm] -> Heptylic Acid [cytoplasm]
   Genes: Fabp12

4374. HMR 0170 (reversible)
   Heptylic Acid [cytoplasm] + 21.8404 prot_Q9DAK4 [cytoplasm] -> Heptylic Acid [extracellular]
   Genes: Fabp12

4375. HMR 0170
   Heptylic Acid [extracellular] + 0.0745322 prot_A0A0A6YXB9 [cytoplasm] -> Heptylic Acid [cytoplasm]
   Genes: Fabp9

4376. HMR 0170 (reversible)
   Heptylic Acid [cytoplasm] + 0.0745322 prot_A0A0A6YXB9 [cytoplasm] -> Heptylic Acid [extracellular]
   Genes: Fabp9

4377. HMR 0170
   Heptylic Acid [extracellular] + 47.9207 prot_Q5EBJ0 [cytoplasm] -> Heptylic Acid [cytoplasm]
   Genes: Fabp3

4378. HMR 0170 (reversible)
   Heptylic Acid [cytoplasm] + 47.9207 prot_Q5EBJ0 [cytoplasm] -> Heptylic Acid [extracellular]
   Genes: Fabp3

4379. HMR 0170
   Heptylic Acid [extracellular] + 405.054 prot_Q3TN26 [cytoplasm] -> Heptylic Acid [cytoplasm]
   Genes: Slc27a1

4380. HMR 0170 (reversible)
   Heptylic Acid [cytoplasm] + 405.054 prot_Q3TN26 [cytoplasm] -> Heptylic Acid [extracellular]
   Genes: Slc27a1

4381. HMR 0170
   Heptylic Acid [extracellular] + 60.487 prot_A0A0G2JFB7 [cytoplasm] -> Heptylic Acid [cytoplasm]
   Genes: Cd36

4382. HMR 0170 (reversible)
   Heptylic Acid [cytoplasm] + 60.487 prot_A0A0G2JFB7 [cytoplasm] -> Heptylic Acid [extracellular]
   Genes: Cd36

4383. HMR 0170
   Heptylic Acid [extracellular] + 21.6123 prot_O88561 [cytoplasm] -> Heptylic Acid [cytoplasm]
   Genes: Slc27a3

4384. HMR 0170 (reversible)
   Heptylic Acid [cytoplasm] + 21.6123 prot_O88561 [cytoplasm] -> Heptylic Acid [extracellular]
   Genes: Slc27a3

4385. HMR 0170
   Heptylic Acid [extracellular] + 0.0160737 prot_P55050 [cytoplasm] -> Heptylic Acid [cytoplasm]
   Genes: Fabp2

4386. HMR 0170 (reversible)
   Heptylic Acid [cytoplasm] + 0.0160737 prot_P55050 [cytoplasm] -> Heptylic Acid [extracellular]
   Genes: Fabp2

4387. HMR 0170
   Heptylic Acid [extracellular] + 16.4816 prot_P12710 [cytoplasm] -> Heptylic Acid [cytoplasm]
   Genes: Fabp1

4388. HMR 0170 (reversible)
   Heptylic Acid [cytoplasm] + 16.4816 prot_P12710 [cytoplasm] -> Heptylic Acid [extracellular]
   Genes: Fabp1

4389. HMR 0170
   Heptylic Acid [extracellular] + 32.0463 prot_E9Q0H6 [cytoplasm] -> Heptylic Acid [cytoplasm]
   Genes: Fabp7

4390. HMR 0170 (reversible)
   Heptylic Acid [cytoplasm] + 32.0463 prot_E9Q0H6 [cytoplasm] -> Heptylic Acid [extracellular]
   Genes: Fabp7

4391. HMR 0170
   Heptylic Acid [extracellular] + 26.5352 prot_Q3TLH6 [cytoplasm] -> Heptylic Acid [cytoplasm]
   Genes: Fabp5

4392. HMR 0170 (reversible)
   Heptylic Acid [cytoplasm] + 26.5352 prot_Q3TLH6 [cytoplasm] -> Heptylic Acid [extracellular]
   Genes: Fabp5

4393. HMR 0176
   Nonanoic Acid [extracellular] + 2.22847 prot_E9Q9W4 [cytoplasm] -> Nonanoic Acid [cytoplasm]
   Genes: Slc27a6

4394. HMR 0176 (reversible)
   Nonanoic Acid [cytoplasm] + 2.22847 prot_E9Q9W4 [cytoplasm] -> Nonanoic Acid [extracellular]
   Genes: Slc27a6

4395. HMR 0176
   Nonanoic Acid [extracellular] + 2.55213 prot_Q91VE0 [cytoplasm] -> Nonanoic Acid [cytoplasm]
   Genes: Slc27a4

4396. HMR 0176 (reversible)
   Nonanoic Acid [cytoplasm] + 2.55213 prot_Q91VE0 [cytoplasm] -> Nonanoic Acid [extracellular]
   Genes: Slc27a4

4397. HMR 0176
   Nonanoic Acid [extracellular] + 30.2321 prot_P51162 [cytoplasm] -> Nonanoic Acid [cytoplasm]
   Genes: Fabp6

4398. HMR 0176 (reversible)
   Nonanoic Acid [cytoplasm] + 30.2321 prot_P51162 [cytoplasm] -> Nonanoic Acid [extracellular]
   Genes: Fabp6

4399. HMR 0176
   Nonanoic Acid [extracellular] + 0.852026 prot_Q542H7 [cytoplasm] -> Nonanoic Acid [cytoplasm]
   Genes: Fabp4

4400. HMR 0176 (reversible)
   Nonanoic Acid [cytoplasm] + 0.852026 prot_Q542H7 [cytoplasm] -> Nonanoic Acid [extracellular]
   Genes: Fabp4

4401. HMR 0176
   Nonanoic Acid [extracellular] + 16.898 prot_Q9DAK4 [cytoplasm] -> Nonanoic Acid [cytoplasm]
   Genes: Fabp12

4402. HMR 0176 (reversible)
   Nonanoic Acid [cytoplasm] + 16.898 prot_Q9DAK4 [cytoplasm] -> Nonanoic Acid [extracellular]
   Genes: Fabp12

4403. HMR 0176
   Nonanoic Acid [extracellular] + 0.072514 prot_A0A0A6YXB9 [cytoplasm] -> Nonanoic Acid [cytoplasm]
   Genes: Fabp9

4404. HMR 0176 (reversible)
   Nonanoic Acid [cytoplasm] + 0.072514 prot_A0A0A6YXB9 [cytoplasm] -> Nonanoic Acid [extracellular]
   Genes: Fabp9

4405. HMR 0176
   Nonanoic Acid [extracellular] + 38.4709 prot_Q5EBJ0 [cytoplasm] -> Nonanoic Acid [cytoplasm]
   Genes: Fabp3

4406. HMR 0176 (reversible)
   Nonanoic Acid [cytoplasm] + 38.4709 prot_Q5EBJ0 [cytoplasm] -> Nonanoic Acid [extracellular]
   Genes: Fabp3

4407. HMR 0176
   Nonanoic Acid [extracellular] + 323.499 prot_Q3TN26 [cytoplasm] -> Nonanoic Acid [cytoplasm]
   Genes: Slc27a1

4408. HMR 0176 (reversible)
   Nonanoic Acid [cytoplasm] + 323.499 prot_Q3TN26 [cytoplasm] -> Nonanoic Acid [extracellular]
   Genes: Slc27a1

4409. HMR 0176
   Nonanoic Acid [extracellular] + 49.5018 prot_A0A0G2JFB7 [cytoplasm] -> Nonanoic Acid [cytoplasm]
   Genes: Cd36

4410. HMR 0176 (reversible)
   Nonanoic Acid [cytoplasm] + 49.5018 prot_A0A0G2JFB7 [cytoplasm] -> Nonanoic Acid [extracellular]
   Genes: Cd36

4411. HMR 0176
   Nonanoic Acid [extracellular] + 13.6027 prot_O88561 [cytoplasm] -> Nonanoic Acid [cytoplasm]
   Genes: Slc27a3

4412. HMR 0176 (reversible)
   Nonanoic Acid [cytoplasm] + 13.6027 prot_O88561 [cytoplasm] -> Nonanoic Acid [extracellular]
   Genes: Slc27a3

4413. HMR 0176
   Nonanoic Acid [extracellular] + 0.0153665 prot_P55050 [cytoplasm] -> Nonanoic Acid [cytoplasm]
   Genes: Fabp2

4414. HMR 0176 (reversible)
   Nonanoic Acid [cytoplasm] + 0.0153665 prot_P55050 [cytoplasm] -> Nonanoic Acid [extracellular]
   Genes: Fabp2

4415. HMR 0176
   Nonanoic Acid [extracellular] + 10.9105 prot_P12710 [cytoplasm] -> Nonanoic Acid [cytoplasm]
   Genes: Fabp1

4416. HMR 0176 (reversible)
   Nonanoic Acid [cytoplasm] + 10.9105 prot_P12710 [cytoplasm] -> Nonanoic Acid [extracellular]
   Genes: Fabp1

4417. HMR 0176
   Nonanoic Acid [extracellular] + 26.6357 prot_E9Q0H6 [cytoplasm] -> Nonanoic Acid [cytoplasm]
   Genes: Fabp7

4418. HMR 0176 (reversible)
   Nonanoic Acid [cytoplasm] + 26.6357 prot_E9Q0H6 [cytoplasm] -> Nonanoic Acid [extracellular]
   Genes: Fabp7

4419. HMR 0176
   Nonanoic Acid [extracellular] + 22.5206 prot_Q3TLH6 [cytoplasm] -> Nonanoic Acid [cytoplasm]
   Genes: Fabp5

4420. HMR 0176 (reversible)
   Nonanoic Acid [cytoplasm] + 22.5206 prot_Q3TLH6 [cytoplasm] -> Nonanoic Acid [extracellular]
   Genes: Fabp5

4421. HMR 0183
   Undecylic Acid [extracellular] + 1.84948 prot_E9Q9W4 [cytoplasm] -> Undecylic Acid [cytoplasm]
   Genes: Slc27a6

4422. HMR 0183 (reversible)
   Undecylic Acid [cytoplasm] + 1.84948 prot_E9Q9W4 [cytoplasm] -> Undecylic Acid [extracellular]
   Genes: Slc27a6

4423. HMR 0183
   Undecylic Acid [extracellular] + 2.51576 prot_Q91VE0 [cytoplasm] -> Undecylic Acid [cytoplasm]
   Genes: Slc27a4

4424. HMR 0183 (reversible)
   Undecylic Acid [cytoplasm] + 2.51576 prot_Q91VE0 [cytoplasm] -> Undecylic Acid [extracellular]
   Genes: Slc27a4

4425. HMR 0183
   Undecylic Acid [extracellular] + 26.5078 prot_P51162 [cytoplasm] -> Undecylic Acid [cytoplasm]
   Genes: Fabp6

4426. HMR 0183 (reversible)
   Undecylic Acid [cytoplasm] + 26.5078 prot_P51162 [cytoplasm] -> Undecylic Acid [extracellular]
   Genes: Fabp6

4427. HMR 0183
   Undecylic Acid [extracellular] + 0.836697 prot_Q542H7 [cytoplasm] -> Undecylic Acid [cytoplasm]
   Genes: Fabp4

4428. HMR 0183 (reversible)
   Undecylic Acid [cytoplasm] + 0.836697 prot_Q542H7 [cytoplasm] -> Undecylic Acid [extracellular]
   Genes: Fabp4

4429. HMR 0183
   Undecylic Acid [extracellular] + 14.3538 prot_Q9DAK4 [cytoplasm] -> Undecylic Acid [cytoplasm]
   Genes: Fabp12

4430. HMR 0183 (reversible)
   Undecylic Acid [cytoplasm] + 14.3538 prot_Q9DAK4 [cytoplasm] -> Undecylic Acid [extracellular]
   Genes: Fabp12

4431. HMR 0183
   Undecylic Acid [extracellular] + 0.0713722 prot_A0A0A6YXB9 [cytoplasm] -> Undecylic Acid [cytoplasm]
   Genes: Fabp9

4432. HMR 0183 (reversible)
   Undecylic Acid [cytoplasm] + 0.0713722 prot_A0A0A6YXB9 [cytoplasm] -> Undecylic Acid [extracellular]
   Genes: Fabp9

4433. HMR 0183
   Undecylic Acid [extracellular] + 34.1609 prot_Q5EBJ0 [cytoplasm] -> Undecylic Acid [cytoplasm]
   Genes: Fabp3

4434. HMR 0183 (reversible)
   Undecylic Acid [cytoplasm] + 34.1609 prot_Q5EBJ0 [cytoplasm] -> Undecylic Acid [extracellular]
   Genes: Fabp3

4435. HMR 0183
   Undecylic Acid [extracellular] + 279.024 prot_Q3TN26 [cytoplasm] -> Undecylic Acid [cytoplasm]
   Genes: Slc27a1

4436. HMR 0183 (reversible)
   Undecylic Acid [cytoplasm] + 279.024 prot_Q3TN26 [cytoplasm] -> Undecylic Acid [extracellular]
   Genes: Slc27a1

4437. HMR 0183
   Undecylic Acid [extracellular] + 43.3941 prot_A0A0G2JFB7 [cytoplasm] -> Undecylic Acid [cytoplasm]
   Genes: Cd36

4438. HMR 0183 (reversible)
   Undecylic Acid [cytoplasm] + 43.3941 prot_A0A0G2JFB7 [cytoplasm] -> Undecylic Acid [extracellular]
   Genes: Cd36

4439. HMR 0183
   Undecylic Acid [extracellular] + 10.2764 prot_O88561 [cytoplasm] -> Undecylic Acid [cytoplasm]
   Genes: Slc27a3

4440. HMR 0183 (reversible)
   Undecylic Acid [cytoplasm] + 10.2764 prot_O88561 [cytoplasm] -> Undecylic Acid [extracellular]
   Genes: Slc27a3

4441. HMR 0183
   Undecylic Acid [extracellular] + 0.0149188 prot_P55050 [cytoplasm] -> Undecylic Acid [cytoplasm]
   Genes: Fabp2

4442. HMR 0183 (reversible)
   Undecylic Acid [cytoplasm] + 0.0149188 prot_P55050 [cytoplasm] -> Undecylic Acid [extracellular]
   Genes: Fabp2

4443. HMR 0183
   Undecylic Acid [extracellular] + 9.30673 prot_P12710 [cytoplasm] -> Undecylic Acid [cytoplasm]
   Genes: Fabp1

4444. HMR 0183 (reversible)
   Undecylic Acid [cytoplasm] + 9.30673 prot_P12710 [cytoplasm] -> Undecylic Acid [extracellular]
   Genes: Fabp1

4445. HMR 0183
   Undecylic Acid [extracellular] + 23.5859 prot_E9Q0H6 [cytoplasm] -> Undecylic Acid [cytoplasm]
   Genes: Fabp7

4446. HMR 0183 (reversible)
   Undecylic Acid [cytoplasm] + 23.5859 prot_E9Q0H6 [cytoplasm] -> Undecylic Acid [extracellular]
   Genes: Fabp7

4447. HMR 0183
   Undecylic Acid [extracellular] + 20.2231 prot_Q3TLH6 [cytoplasm] -> Undecylic Acid [cytoplasm]
   Genes: Fabp5

4448. HMR 0183 (reversible)
   Undecylic Acid [cytoplasm] + 20.2231 prot_Q3TLH6 [cytoplasm] -> Undecylic Acid [extracellular]
   Genes: Fabp5

4449. HMR 0191
   Tridecanoic Acid [extracellular] + 1.70767 prot_E9Q9W4 [cytoplasm] -> Tridecanoic Acid [cytoplasm]
   Genes: Slc27a6

4450. HMR 0194
   Tridecanoic Acid [cytoplasm] + ATP [cytoplasm] + H2O [cytoplasm] + 113.508 prot_Q8BPY1 [cytoplasm] -> Tridecanoic Acid [extracellular] + ADP [cytoplasm] + H+ [cytoplasm] + Orthophosphate [cytoplasm]
   Genes: Abca1

4451. HMR 0191
   Tridecanoic Acid [extracellular] + 2.48483 prot_Q91VE0 [cytoplasm] -> Tridecanoic Acid [cytoplasm]
   Genes: Slc27a4

4452. HMR 0191
   Tridecanoic Acid [extracellular] + 24.2988 prot_P51162 [cytoplasm] -> Tridecanoic Acid [cytoplasm]
   Genes: Fabp6

4453. HMR 0191
   Tridecanoic Acid [extracellular] + 0.80836 prot_Q542H7 [cytoplasm] -> Tridecanoic Acid [cytoplasm]
   Genes: Fabp4

4454. HMR 0191
   Tridecanoic Acid [extracellular] + 12.7908 prot_Q9DAK4 [cytoplasm] -> Tridecanoic Acid [cytoplasm]
   Genes: Fabp12

4455. HMR 0191
   Tridecanoic Acid [extracellular] + 0.0705754 prot_A0A0A6YXB9 [cytoplasm] -> Tridecanoic Acid [cytoplasm]
   Genes: Fabp9

4456. HMR 0191
   Tridecanoic Acid [extracellular] + 31.5191 prot_Q5EBJ0 [cytoplasm] -> Tridecanoic Acid [cytoplasm]
   Genes: Fabp3

4457. HMR 0191
   Tridecanoic Acid [extracellular] + 251.376 prot_Q3TN26 [cytoplasm] -> Tridecanoic Acid [cytoplasm]
   Genes: Slc27a1

4458. HMR 0191
   Tridecanoic Acid [extracellular] + 39.5386 prot_A0A0G2JFB7 [cytoplasm] -> Tridecanoic Acid [cytoplasm]
   Genes: Cd36

4459. HMR 0191
   Tridecanoic Acid [extracellular] + 9.49323 prot_O88561 [cytoplasm] -> Tridecanoic Acid [cytoplasm]
   Genes: Slc27a3

4460. HMR 0191
   Tridecanoic Acid [extracellular] + 0.0146101 prot_P55050 [cytoplasm] -> Tridecanoic Acid [cytoplasm]
   Genes: Fabp2

4461. HMR 0191
   Tridecanoic Acid [extracellular] + 8.29259 prot_P12710 [cytoplasm] -> Tridecanoic Acid [cytoplasm]
   Genes: Fabp1

4462. HMR 0191
   Tridecanoic Acid [extracellular] + 21.6346 prot_E9Q0H6 [cytoplasm] -> Tridecanoic Acid [cytoplasm]
   Genes: Fabp7

4463. HMR 0191
   Tridecanoic Acid [extracellular] + 18.7373 prot_Q3TLH6 [cytoplasm] -> Tridecanoic Acid [cytoplasm]
   Genes: Fabp5

4464. HMR 0203
   7Z-Tetradecenoic Acid [extracellular] + 1.63355 prot_E9Q9W4 [cytoplasm] -> 7Z-Tetradecenoic Acid [cytoplasm]
   Genes: Slc27a6

4465. HMR 0207
   7Z-Tetradecenoic Acid [cytoplasm] + ATP [cytoplasm] + H2O [cytoplasm] + 74.0294 prot_Q8BPY1 [cytoplasm] -> 7Z-Tetradecenoic Acid [extracellular] + ADP [cytoplasm] + H+ [cytoplasm] + Orthophosphate [cytoplasm]
   Genes: Abca1

4466. HMR 0203
   7Z-Tetradecenoic Acid [extracellular] + 2.32776 prot_Q91VE0 [cytoplasm] -> 7Z-Tetradecenoic Acid [cytoplasm]
   Genes: Slc27a4

4467. HMR 0203
   7Z-Tetradecenoic Acid [extracellular] + 20.4466 prot_P51162 [cytoplasm] -> 7Z-Tetradecenoic Acid [cytoplasm]
   Genes: Fabp6

4468. HMR 0203
   7Z-Tetradecenoic Acid [extracellular] + 0.643085 prot_Q542H7 [cytoplasm] -> 7Z-Tetradecenoic Acid [cytoplasm]
   Genes: Fabp4

4469. HMR 0203
   7Z-Tetradecenoic Acid [extracellular] + 1.02345 prot_Q9DAK4 [cytoplasm] -> 7Z-Tetradecenoic Acid [cytoplasm]
   Genes: Fabp12

4470. HMR 0203
   7Z-Tetradecenoic Acid [extracellular] + 0.0671827 prot_A0A0A6YXB9 [cytoplasm] -> 7Z-Tetradecenoic Acid [cytoplasm]
   Genes: Fabp9

4471. HMR 0203
   7Z-Tetradecenoic Acid [extracellular] + 27.3878 prot_Q5EBJ0 [cytoplasm] -> 7Z-Tetradecenoic Acid [cytoplasm]
   Genes: Fabp3

4472. HMR 0203
   7Z-Tetradecenoic Acid [extracellular] + 167.076 prot_Q3TN26 [cytoplasm] -> 7Z-Tetradecenoic Acid [cytoplasm]
   Genes: Slc27a1

4473. HMR 0203
   7Z-Tetradecenoic Acid [extracellular] + 9.94325 prot_A0A0G2JFB7 [cytoplasm] -> 7Z-Tetradecenoic Acid [cytoplasm]
   Genes: Cd36

4474. HMR 0203
   7Z-Tetradecenoic Acid [extracellular] + 8.79766 prot_O88561 [cytoplasm] -> 7Z-Tetradecenoic Acid [cytoplasm]
   Genes: Slc27a3

4475. HMR 0203
   7Z-Tetradecenoic Acid [extracellular] + 0.0135325 prot_P55050 [cytoplasm] -> 7Z-Tetradecenoic Acid [cytoplasm]
   Genes: Fabp2

4476. HMR 0203
   7Z-Tetradecenoic Acid [extracellular] + 0.762632 prot_P12710 [cytoplasm] -> 7Z-Tetradecenoic Acid [cytoplasm]
   Genes: Fabp1

4477. HMR 0203
   7Z-Tetradecenoic Acid [extracellular] + 19.1271 prot_E9Q0H6 [cytoplasm] -> 7Z-Tetradecenoic Acid [cytoplasm]
   Genes: Fabp7

4478. HMR 0203
   7Z-Tetradecenoic Acid [extracellular] + 16.4781 prot_Q3TLH6 [cytoplasm] -> 7Z-Tetradecenoic Acid [cytoplasm]
   Genes: Fabp5

4479. HMR 0208
   5Z-Tetradecenoic Acid [extracellular] + 1.59806 prot_E9Q9W4 [cytoplasm] -> 5Z-Tetradecenoic Acid [cytoplasm]
   Genes: Slc27a6

4480. HMR 0211
   5Z-Tetradecenoic Acid [cytoplasm] + ATP [cytoplasm] + H2O [cytoplasm] + 69.0787 prot_Q8BPY1 [cytoplasm] -> 5Z-Tetradecenoic Acid [extracellular] + ADP [cytoplasm] + H+ [cytoplasm] + Orthophosphate [cytoplasm]
   Genes: Abca1

4481. HMR 0208
   5Z-Tetradecenoic Acid [extracellular] + 2.283 prot_Q91VE0 [cytoplasm] -> 5Z-Tetradecenoic Acid [cytoplasm]
   Genes: Slc27a4

4482. HMR 0208
   5Z-Tetradecenoic Acid [extracellular] + 19.754 prot_P51162 [cytoplasm] -> 5Z-Tetradecenoic Acid [cytoplasm]
   Genes: Fabp6

4483. HMR 0208
   5Z-Tetradecenoic Acid [extracellular] + 0.625424 prot_Q542H7 [cytoplasm] -> 5Z-Tetradecenoic Acid [cytoplasm]
   Genes: Fabp4

4484. HMR 0208
   5Z-Tetradecenoic Acid [extracellular] + 0.950177 prot_Q9DAK4 [cytoplasm] -> 5Z-Tetradecenoic Acid [cytoplasm]
   Genes: Fabp12

4485. HMR 0208
   5Z-Tetradecenoic Acid [extracellular] + 0.0654167 prot_A0A0A6YXB9 [cytoplasm] -> 5Z-Tetradecenoic Acid [cytoplasm]
   Genes: Fabp9

4486. HMR 0208
   5Z-Tetradecenoic Acid [extracellular] + 26.8169 prot_Q5EBJ0 [cytoplasm] -> 5Z-Tetradecenoic Acid [cytoplasm]
   Genes: Fabp3

4487. HMR 0208
   5Z-Tetradecenoic Acid [extracellular] + 160.138 prot_Q3TN26 [cytoplasm] -> 5Z-Tetradecenoic Acid [cytoplasm]
   Genes: Slc27a1

4488. HMR 0208
   5Z-Tetradecenoic Acid [extracellular] + 9.18902 prot_A0A0G2JFB7 [cytoplasm] -> 5Z-Tetradecenoic Acid [cytoplasm]
   Genes: Cd36

4489. HMR 0208
   5Z-Tetradecenoic Acid [extracellular] + 8.83024 prot_O88561 [cytoplasm] -> 5Z-Tetradecenoic Acid [cytoplasm]
   Genes: Slc27a3

4490. HMR 0208
   5Z-Tetradecenoic Acid [extracellular] + 0.0132003 prot_P55050 [cytoplasm] -> 5Z-Tetradecenoic Acid [cytoplasm]
   Genes: Fabp2

4491. HMR 0208
   5Z-Tetradecenoic Acid [extracellular] + 0.716045 prot_P12710 [cytoplasm] -> 5Z-Tetradecenoic Acid [cytoplasm]
   Genes: Fabp1

4492. HMR 0208
   5Z-Tetradecenoic Acid [extracellular] + 18.7207 prot_E9Q0H6 [cytoplasm] -> 5Z-Tetradecenoic Acid [cytoplasm]
   Genes: Fabp7

4493. HMR 0208
   5Z-Tetradecenoic Acid [extracellular] + 16.1719 prot_Q3TLH6 [cytoplasm] -> 5Z-Tetradecenoic Acid [cytoplasm]
   Genes: Fabp5

4494. HMR 0215
   ATP [cytoplasm] + H2O [cytoplasm] + 109.411 prot_Q8BPY1 [cytoplasm] + Pentadecanoic Acid [cytoplasm] -> ADP [cytoplasm] + H+ [cytoplasm] + Orthophosphate [cytoplasm] + Pentadecanoic Acid [extracellular]
   Genes: Abca1

4495. Fatty acid transport via diffusion
   Pentadecanoic Acid [extracellular] -> Pentadecanoic Acid [cytoplasm]

4496. Fatty acid transport via diffusion (reversible)
   Pentadecanoic Acid [cytoplasm] -> Pentadecanoic Acid [extracellular]

4497. HMR 0232
   7Z-Hexadecenoic Acid [extracellular] + 1.61801 prot_E9Q9W4 [cytoplasm] -> 7Z-Hexadecenoic Acid [cytoplasm]
   Genes: Slc27a6

4498. HMR 0235
   7Z-Hexadecenoic Acid [cytoplasm] + ATP [cytoplasm] + H2O [cytoplasm] + 74.7814 prot_Q8BPY1 [cytoplasm] -> 7Z-Hexadecenoic Acid [extracellular] + ADP [cytoplasm] + H+ [cytoplasm] + Orthophosphate [cytoplasm]
   Genes: Abca1

4499. HMR 0232
   7Z-Hexadecenoic Acid [extracellular] + 2.31318 prot_Q91VE0 [cytoplasm] -> 7Z-Hexadecenoic Acid [cytoplasm]
   Genes: Slc27a4

4500. HMR 0232
   7Z-Hexadecenoic Acid [extracellular] + 20.0493 prot_P51162 [cytoplasm] -> 7Z-Hexadecenoic Acid [cytoplasm]
   Genes: Fabp6

4501. HMR 0232
   7Z-Hexadecenoic Acid [extracellular] + 0.642071 prot_Q542H7 [cytoplasm] -> 7Z-Hexadecenoic Acid [cytoplasm]
   Genes: Fabp4

4502. HMR 0232
   7Z-Hexadecenoic Acid [extracellular] + 1.13244 prot_Q9DAK4 [cytoplasm] -> 7Z-Hexadecenoic Acid [cytoplasm]
   Genes: Fabp12

4503. HMR 0232
   7Z-Hexadecenoic Acid [extracellular] + 0.0667566 prot_A0A0A6YXB9 [cytoplasm] -> 7Z-Hexadecenoic Acid [cytoplasm]
   Genes: Fabp9

4504. HMR 0232
   7Z-Hexadecenoic Acid [extracellular] + 26.286 prot_Q5EBJ0 [cytoplasm] -> 7Z-Hexadecenoic Acid [cytoplasm]
   Genes: Fabp3

4505. HMR 0232
   7Z-Hexadecenoic Acid [extracellular] + 164.09 prot_Q3TN26 [cytoplasm] -> 7Z-Hexadecenoic Acid [cytoplasm]
   Genes: Slc27a1

4506. HMR 0232
   7Z-Hexadecenoic Acid [extracellular] + 10.9852 prot_A0A0G2JFB7 [cytoplasm] -> 7Z-Hexadecenoic Acid [cytoplasm]
   Genes: Cd36

4507. HMR 0232
   7Z-Hexadecenoic Acid [extracellular] + 8.67045 prot_O88561 [cytoplasm] -> 7Z-Hexadecenoic Acid [cytoplasm]
   Genes: Slc27a3

4508. HMR 0232
   7Z-Hexadecenoic Acid [extracellular] + 0.0134527 prot_P55050 [cytoplasm] -> 7Z-Hexadecenoic Acid [cytoplasm]
   Genes: Fabp2

4509. HMR 0232
   7Z-Hexadecenoic Acid [extracellular] + 0.78859 prot_P12710 [cytoplasm] -> 7Z-Hexadecenoic Acid [cytoplasm]
   Genes: Fabp1

4510. HMR 0232
   7Z-Hexadecenoic Acid [extracellular] + 18.2552 prot_E9Q0H6 [cytoplasm] -> 7Z-Hexadecenoic Acid [cytoplasm]
   Genes: Fabp7

4511. HMR 0232
   7Z-Hexadecenoic Acid [extracellular] + 15.7582 prot_Q3TLH6 [cytoplasm] -> 7Z-Hexadecenoic Acid [cytoplasm]
   Genes: Fabp5

4512. HMR 0239
   ATP [cytoplasm] + H2O [cytoplasm] + Margaric Acid [cytoplasm] + 106.059 prot_Q8BPY1 [cytoplasm] -> ADP [cytoplasm] + H+ [cytoplasm] + Margaric Acid [extracellular] + Orthophosphate [cytoplasm]
   Genes: Abca1

4513. Fatty acid transport via diffusion
   Margaric Acid [extracellular] -> Margaric Acid [cytoplasm]

4514. Fatty acid transport via diffusion (reversible)
   Margaric Acid [cytoplasm] -> Margaric Acid [extracellular]

4515. HMR 0240
   10Z-Heptadecenoic Acid [extracellular] + 1.61175 prot_E9Q9W4 [cytoplasm] -> 10Z-Heptadecenoic Acid [cytoplasm]
   Genes: Slc27a6

4516. HMR 0243
   10Z-Heptadecenoic Acid [cytoplasm] + ATP [cytoplasm] + H2O [cytoplasm] + 75.0841 prot_Q8BPY1 [cytoplasm] -> 10Z-Heptadecenoic Acid [extracellular] + ADP [cytoplasm] + H+ [cytoplasm] + Orthophosphate [cytoplasm]
   Genes: Abca1

4517. HMR 0240
   10Z-Heptadecenoic Acid [extracellular] + 2.30718 prot_Q91VE0 [cytoplasm] -> 10Z-Heptadecenoic Acid [cytoplasm]
   Genes: Slc27a4

4518. HMR 0240
   10Z-Heptadecenoic Acid [extracellular] + 19.6863 prot_P51162 [cytoplasm] -> 10Z-Heptadecenoic Acid [cytoplasm]
   Genes: Fabp6

4519. HMR 0240
   10Z-Heptadecenoic Acid [extracellular] + 0.641656 prot_Q542H7 [cytoplasm] -> 10Z-Heptadecenoic Acid [cytoplasm]
   Genes: Fabp4

4520. HMR 0240
   10Z-Heptadecenoic Acid [extracellular] + 1.18587 prot_Q9DAK4 [cytoplasm] -> 10Z-Heptadecenoic Acid [cytoplasm]
   Genes: Fabp12

4521. HMR 0240
   10Z-Heptadecenoic Acid [extracellular] + 0.0665819 prot_A0A0A6YXB9 [cytoplasm] -> 10Z-Heptadecenoic Acid [cytoplasm]
   Genes: Fabp9

4522. HMR 0240
   10Z-Heptadecenoic Acid [extracellular] + 25.8567 prot_Q5EBJ0 [cytoplasm] -> 10Z-Heptadecenoic Acid [cytoplasm]
   Genes: Fabp3

4523. HMR 0240
   10Z-Heptadecenoic Acid [extracellular] + 163.395 prot_Q3TN26 [cytoplasm] -> 10Z-Heptadecenoic Acid [cytoplasm]
   Genes: Slc27a1

4524. HMR 0240
   10Z-Heptadecenoic Acid [extracellular] + 11.4465 prot_A0A0G2JFB7 [cytoplasm] -> 10Z-Heptadecenoic Acid [cytoplasm]
   Genes: Cd36

4525. HMR 0240
   10Z-Heptadecenoic Acid [extracellular] + 8.72871 prot_O88561 [cytoplasm] -> 10Z-Heptadecenoic Acid [cytoplasm]
   Genes: Slc27a3

4526. HMR 0240
   10Z-Heptadecenoic Acid [extracellular] + 0.01342 prot_P55050 [cytoplasm] -> 10Z-Heptadecenoic Acid [cytoplasm]
   Genes: Fabp2

4527. HMR 0240
   10Z-Heptadecenoic Acid [extracellular] + 0.799536 prot_P12710 [cytoplasm] -> 10Z-Heptadecenoic Acid [cytoplasm]
   Genes: Fabp1

4528. HMR 0240
   10Z-Heptadecenoic Acid [extracellular] + 17.9014 prot_E9Q0H6 [cytoplasm] -> 10Z-Heptadecenoic Acid [cytoplasm]
   Genes: Fabp7

4529. HMR 0240
   10Z-Heptadecenoic Acid [extracellular] + 15.4721 prot_Q3TLH6 [cytoplasm] -> 10Z-Heptadecenoic Acid [cytoplasm]
   Genes: Fabp5

4530. HMR 0244
   9Z-Heptadecenoic Acid [extracellular] + 1.61175 prot_E9Q9W4 [cytoplasm] -> 9Z-Heptadecenoic Acid [cytoplasm]
   Genes: Slc27a6

4531. HMR 0247
   9Z-Heptadecenoic Acid [cytoplasm] + ATP [cytoplasm] + H2O [cytoplasm] + 75.0841 prot_Q8BPY1 [cytoplasm] -> 9Z-Heptadecenoic Acid [extracellular] + ADP [cytoplasm] + H+ [cytoplasm] + Orthophosphate [cytoplasm]
   Genes: Abca1

4532. HMR 0244
   9Z-Heptadecenoic Acid [extracellular] + 2.30718 prot_Q91VE0 [cytoplasm] -> 9Z-Heptadecenoic Acid [cytoplasm]
   Genes: Slc27a4

4533. HMR 0244
   9Z-Heptadecenoic Acid [extracellular] + 19.6863 prot_P51162 [cytoplasm] -> 9Z-Heptadecenoic Acid [cytoplasm]
   Genes: Fabp6

4534. HMR 0244
   9Z-Heptadecenoic Acid [extracellular] + 0.641656 prot_Q542H7 [cytoplasm] -> 9Z-Heptadecenoic Acid [cytoplasm]
   Genes: Fabp4

4535. HMR 0244
   9Z-Heptadecenoic Acid [extracellular] + 1.18587 prot_Q9DAK4 [cytoplasm] -> 9Z-Heptadecenoic Acid [cytoplasm]
   Genes: Fabp12

4536. HMR 0244
   9Z-Heptadecenoic Acid [extracellular] + 0.0665818 prot_A0A0A6YXB9 [cytoplasm] -> 9Z-Heptadecenoic Acid [cytoplasm]
   Genes: Fabp9

4537. HMR 0244
   9Z-Heptadecenoic Acid [extracellular] + 25.8567 prot_Q5EBJ0 [cytoplasm] -> 9Z-Heptadecenoic Acid [cytoplasm]
   Genes: Fabp3

4538. HMR 0244
   9Z-Heptadecenoic Acid [extracellular] + 163.395 prot_Q3TN26 [cytoplasm] -> 9Z-Heptadecenoic Acid [cytoplasm]
   Genes: Slc27a1

4539. HMR 0244
   9Z-Heptadecenoic Acid [extracellular] + 11.4465 prot_A0A0G2JFB7 [cytoplasm] -> 9Z-Heptadecenoic Acid [cytoplasm]
   Genes: Cd36

4540. HMR 0244
   9Z-Heptadecenoic Acid [extracellular] + 8.72871 prot_O88561 [cytoplasm] -> 9Z-Heptadecenoic Acid [cytoplasm]
   Genes: Slc27a3

4541. HMR 0244
   9Z-Heptadecenoic Acid [extracellular] + 0.01342 prot_P55050 [cytoplasm] -> 9Z-Heptadecenoic Acid [cytoplasm]
   Genes: Fabp2

4542. HMR 0244
   9Z-Heptadecenoic Acid [extracellular] + 0.799536 prot_P12710 [cytoplasm] -> 9Z-Heptadecenoic Acid [cytoplasm]
   Genes: Fabp1

4543. HMR 0244
   9Z-Heptadecenoic Acid [extracellular] + 17.9014 prot_E9Q0H6 [cytoplasm] -> 9Z-Heptadecenoic Acid [cytoplasm]
   Genes: Fabp7

4544. HMR 0244
   9Z-Heptadecenoic Acid [extracellular] + 15.4721 prot_Q3TLH6 [cytoplasm] -> 9Z-Heptadecenoic Acid [cytoplasm]
   Genes: Fabp5

4545. HMR 0254
   13Z-Octadecenoic Acid [extracellular] + 1.61079 prot_E9Q9W4 [cytoplasm] -> 13Z-Octadecenoic Acid [cytoplasm]
   Genes: Slc27a6

4546. HMR 0257
   13Z-Octadecenoic Acid [cytoplasm] + ATP [cytoplasm] + H2O [cytoplasm] + 76.1692 prot_Q8BPY1 [cytoplasm] -> 13Z-Octadecenoic Acid [extracellular] + ADP [cytoplasm] + H+ [cytoplasm] + Orthophosphate [cytoplasm]
   Genes: Abca1

4547. HMR 0254
   13Z-Octadecenoic Acid [extracellular] + 2.30713 prot_Q91VE0 [cytoplasm] -> 13Z-Octadecenoic Acid [cytoplasm]
   Genes: Slc27a4

4548. HMR 0254
   13Z-Octadecenoic Acid [extracellular] + 19.2438 prot_P51162 [cytoplasm] -> 13Z-Octadecenoic Acid [cytoplasm]
   Genes: Fabp6

4549. HMR 0254
   13Z-Octadecenoic Acid [extracellular] + 0.642284 prot_Q542H7 [cytoplasm] -> 13Z-Octadecenoic Acid [cytoplasm]
   Genes: Fabp4

4550. HMR 0254
   13Z-Octadecenoic Acid [extracellular] + 1.23708 prot_Q9DAK4 [cytoplasm] -> 13Z-Octadecenoic Acid [cytoplasm]
   Genes: Fabp12

4551. HMR 0254
   13Z-Octadecenoic Acid [extracellular] + 0.0665298 prot_A0A0A6YXB9 [cytoplasm] -> 13Z-Octadecenoic Acid [cytoplasm]
   Genes: Fabp9

4552. HMR 0254
   13Z-Octadecenoic Acid [extracellular] + 25.2849 prot_Q5EBJ0 [cytoplasm] -> 13Z-Octadecenoic Acid [cytoplasm]
   Genes: Fabp3

4553. HMR 0254
   13Z-Octadecenoic Acid [extracellular] + 163.256 prot_Q3TN26 [cytoplasm] -> 13Z-Octadecenoic Acid [cytoplasm]
   Genes: Slc27a1

4554. HMR 0254
   13Z-Octadecenoic Acid [extracellular] + 11.9581 prot_A0A0G2JFB7 [cytoplasm] -> 13Z-Octadecenoic Acid [cytoplasm]
   Genes: Cd36

4555. HMR 0254
   13Z-Octadecenoic Acid [extracellular] + 8.81258 prot_O88561 [cytoplasm] -> 13Z-Octadecenoic Acid [cytoplasm]
   Genes: Slc27a3

4556. HMR 0254
   13Z-Octadecenoic Acid [extracellular] + 0.013421 prot_P55050 [cytoplasm] -> 13Z-Octadecenoic Acid [cytoplasm]
   Genes: Fabp2

4557. HMR 0254
   13Z-Octadecenoic Acid [extracellular] + 0.809149 prot_P12710 [cytoplasm] -> 13Z-Octadecenoic Acid [cytoplasm]
   Genes: Fabp1

4558. HMR 0254
   13Z-Octadecenoic Acid [extracellular] + 17.4647 prot_E9Q0H6 [cytoplasm] -> 13Z-Octadecenoic Acid [cytoplasm]
   Genes: Fabp7

4559. HMR 0254
   13Z-Octadecenoic Acid [extracellular] + 15.1329 prot_Q3TLH6 [cytoplasm] -> 13Z-Octadecenoic Acid [cytoplasm]
   Genes: Fabp5

4560. HMR 0261
   ATP [cytoplasm] + H2O [cytoplasm] + 75.3647 prot_Q8BPY1 [cytoplasm] + Vaccenic Acid [cytoplasm] -> ADP [cytoplasm] + H+ [cytoplasm] + Orthophosphate [cytoplasm] + Vaccenic Acid [extracellular]
   Genes: Abca1

4561. Fatty acid transport via diffusion
   Vaccenic Acid [extracellular] -> Vaccenic Acid [cytoplasm]

4562. Fatty acid transport via diffusion (reversible)
   Vaccenic Acid [cytoplasm] -> Vaccenic Acid [extracellular]

4563. HMR 0270
   7Z-Octadecenoic Acid [extracellular] + 1.60621 prot_E9Q9W4 [cytoplasm] -> 7Z-Octadecenoic Acid [cytoplasm]
   Genes: Slc27a6

4564. HMR 0273
   7Z-Octadecenoic Acid [cytoplasm] + ATP [cytoplasm] + H2O [cytoplasm] + 75.3647 prot_Q8BPY1 [cytoplasm] -> 7Z-Octadecenoic Acid [extracellular] + ADP [cytoplasm] + H+ [cytoplasm] + Orthophosphate [cytoplasm]
   Genes: Abca1

4565. HMR 0270
   7Z-Octadecenoic Acid [extracellular] + 2.30189 prot_Q91VE0 [cytoplasm] -> 7Z-Octadecenoic Acid [cytoplasm]
   Genes: Slc27a4

4566. HMR 0270
   7Z-Octadecenoic Acid [extracellular] + 19.3642 prot_P51162 [cytoplasm] -> 7Z-Octadecenoic Acid [cytoplasm]
   Genes: Fabp6

4567. HMR 0270
   7Z-Octadecenoic Acid [extracellular] + 0.641282 prot_Q542H7 [cytoplasm] -> 7Z-Octadecenoic Acid [cytoplasm]
   Genes: Fabp4

4568. HMR 0270
   7Z-Octadecenoic Acid [extracellular] + 1.23188 prot_Q9DAK4 [cytoplasm] -> 7Z-Octadecenoic Acid [cytoplasm]
   Genes: Fabp12

4569. HMR 0270
   7Z-Octadecenoic Acid [extracellular] + 0.0664225 prot_A0A0A6YXB9 [cytoplasm] -> 7Z-Octadecenoic Acid [cytoplasm]
   Genes: Fabp9

4570. HMR 0270
   7Z-Octadecenoic Acid [extracellular] + 25.4727 prot_Q5EBJ0 [cytoplasm] -> 7Z-Octadecenoic Acid [cytoplasm]
   Genes: Fabp3

4571. HMR 0270
   7Z-Octadecenoic Acid [extracellular] + 162.843 prot_Q3TN26 [cytoplasm] -> 7Z-Octadecenoic Acid [cytoplasm]
   Genes: Slc27a1

4572. HMR 0270
   7Z-Octadecenoic Acid [extracellular] + 11.8573 prot_A0A0G2JFB7 [cytoplasm] -> 7Z-Octadecenoic Acid [cytoplasm]
   Genes: Cd36

4573. HMR 0270
   7Z-Octadecenoic Acid [extracellular] + 8.78089 prot_O88561 [cytoplasm] -> 7Z-Octadecenoic Acid [cytoplasm]
   Genes: Slc27a3

4574. HMR 0270
   7Z-Octadecenoic Acid [extracellular] + 0.013391 prot_P55050 [cytoplasm] -> 7Z-Octadecenoic Acid [cytoplasm]
   Genes: Fabp2

4575. HMR 0270
   7Z-Octadecenoic Acid [extracellular] + 0.809397 prot_P12710 [cytoplasm] -> 7Z-Octadecenoic Acid [cytoplasm]
   Genes: Fabp1

4576. HMR 0270
   7Z-Octadecenoic Acid [extracellular] + 17.5934 prot_E9Q0H6 [cytoplasm] -> 7Z-Octadecenoic Acid [cytoplasm]
   Genes: Fabp7

4577. HMR 0270
   7Z-Octadecenoic Acid [extracellular] + 15.225 prot_Q3TLH6 [cytoplasm] -> 7Z-Octadecenoic Acid [cytoplasm]
   Genes: Fabp5

4578. HMR 0277
   ATP [cytoplasm] + H2O [cytoplasm] + Linoelaidic Acid (All Trans C18:2) [cytoplasm] + 4.99827 prot_Q8BPY1 [cytoplasm] -> ADP [cytoplasm] + H+ [cytoplasm] + Linoelaidic Acid (All Trans C18:2) [extracellular] + Orthophosphate [cytoplasm]
   Genes: Abca1

4579. Fatty acid transport via diffusion
   Linoelaidic Acid (All Trans C18:2) [extracellular] -> Linoelaidic Acid (All Trans C18:2) [cytoplasm]

4580. Fatty acid transport via diffusion (reversible)
   Linoelaidic Acid (All Trans C18:2) [cytoplasm] -> Linoelaidic Acid (All Trans C18:2) [extracellular]

4581. HMR 0278
   Nonadecanoic Acid [extracellular] + 1.59208 prot_E9Q9W4 [cytoplasm] -> Nonadecanoic Acid [cytoplasm]
   Genes: Slc27a6

4582. HMR 0281
   Nonadecanoic Acid [cytoplasm] + ATP [cytoplasm] + H2O [cytoplasm] + 103.433 prot_Q8BPY1 [cytoplasm] -> Nonadecanoic Acid [extracellular] + ADP [cytoplasm] + H+ [cytoplasm] + Orthophosphate [cytoplasm]
   Genes: Abca1

4583. HMR 0278
   Nonadecanoic Acid [extracellular] + 2.43074 prot_Q91VE0 [cytoplasm] -> Nonadecanoic Acid [cytoplasm]
   Genes: Slc27a4

4584. HMR 0278
   Nonadecanoic Acid [extracellular] + 20.8816 prot_P51162 [cytoplasm] -> Nonadecanoic Acid [cytoplasm]
   Genes: Fabp6

4585. HMR 0278
   Nonadecanoic Acid [extracellular] + 0.760274 prot_Q542H7 [cytoplasm] -> Nonadecanoic Acid [cytoplasm]
   Genes: Fabp4

4586. HMR 0278
   Nonadecanoic Acid [extracellular] + 9.57367 prot_Q9DAK4 [cytoplasm] -> Nonadecanoic Acid [cytoplasm]
   Genes: Fabp12

4587. HMR 0278
   Nonadecanoic Acid [extracellular] + 0.0690975 prot_A0A0A6YXB9 [cytoplasm] -> Nonadecanoic Acid [cytoplasm]
   Genes: Fabp9

4588. HMR 0278
   Nonadecanoic Acid [extracellular] + 27.1709 prot_Q5EBJ0 [cytoplasm] -> Nonadecanoic Acid [cytoplasm]
   Genes: Fabp3

4589. HMR 0278
   Nonadecanoic Acid [extracellular] + 208.213 prot_Q3TN26 [cytoplasm] -> Nonadecanoic Acid [cytoplasm]
   Genes: Slc27a1

4590. HMR 0278
   Nonadecanoic Acid [extracellular] + 28.1908 prot_A0A0G2JFB7 [cytoplasm] -> Nonadecanoic Acid [cytoplasm]
   Genes: Cd36

4591. HMR 0278
   Nonadecanoic Acid [extracellular] + 9.32765 prot_O88561 [cytoplasm] -> Nonadecanoic Acid [cytoplasm]
   Genes: Slc27a3

4592. HMR 0278
   Nonadecanoic Acid [extracellular] + 0.0140755 prot_P55050 [cytoplasm] -> Nonadecanoic Acid [cytoplasm]
   Genes: Fabp2

4593. HMR 0278
   Nonadecanoic Acid [extracellular] + 5.55634 prot_P12710 [cytoplasm] -> Nonadecanoic Acid [cytoplasm]
   Genes: Fabp1

4594. HMR 0278
   Nonadecanoic Acid [extracellular] + 18.5629 prot_E9Q0H6 [cytoplasm] -> Nonadecanoic Acid [cytoplasm]
   Genes: Fabp7

4595. HMR 0278
   Nonadecanoic Acid [extracellular] + 16.3569 prot_Q3TLH6 [cytoplasm] -> Nonadecanoic Acid [cytoplasm]
   Genes: Fabp5

4596. HMR 0288
   13Z-Eicosenoic Acid [extracellular] + 1.59683 prot_E9Q9W4 [cytoplasm] -> 13Z-Eicosenoic Acid [cytoplasm]
   Genes: Slc27a6

4597. HMR 0291
   13Z-Eicosenoic Acid [cytoplasm] + ATP [cytoplasm] + H2O [cytoplasm] + 75.833 prot_Q8BPY1 [cytoplasm] -> 13Z-Eicosenoic Acid [extracellular] + ADP [cytoplasm] + H+ [cytoplasm] + Orthophosphate [cytoplasm]
   Genes: Abca1

4598. HMR 0288
   13Z-Eicosenoic Acid [extracellular] + 2.29291 prot_Q91VE0 [cytoplasm] -> 13Z-Eicosenoic Acid [cytoplasm]
   Genes: Slc27a4

4599. HMR 0288
   13Z-Eicosenoic Acid [extracellular] + 18.8384 prot_P51162 [cytoplasm] -> 13Z-Eicosenoic Acid [cytoplasm]
   Genes: Fabp6

4600. HMR 0288
   13Z-Eicosenoic Acid [extracellular] + 0.640948 prot_Q542H7 [cytoplasm] -> 13Z-Eicosenoic Acid [cytoplasm]
   Genes: Fabp4

4601. HMR 0288
   13Z-Eicosenoic Acid [extracellular] + 1.31418 prot_Q9DAK4 [cytoplasm] -> 13Z-Eicosenoic Acid [cytoplasm]
   Genes: Fabp12

4602. HMR 0288
   13Z-Eicosenoic Acid [extracellular] + 0.0661429 prot_A0A0A6YXB9 [cytoplasm] -> 13Z-Eicosenoic Acid [cytoplasm]
   Genes: Fabp9

4603. HMR 0288
   13Z-Eicosenoic Acid [extracellular] + 24.8274 prot_Q5EBJ0 [cytoplasm] -> 13Z-Eicosenoic Acid [cytoplasm]
   Genes: Fabp3

4604. HMR 0288
   13Z-Eicosenoic Acid [extracellular] + 161.885 prot_Q3TN26 [cytoplasm] -> 13Z-Eicosenoic Acid [cytoplasm]
   Genes: Slc27a1

4605. HMR 0288
   13Z-Eicosenoic Acid [extracellular] + 12.3719 prot_A0A0G2JFB7 [cytoplasm] -> 13Z-Eicosenoic Acid [cytoplasm]
   Genes: Cd36

4606. HMR 0288
   13Z-Eicosenoic Acid [extracellular] + 8.87043 prot_O88561 [cytoplasm] -> 13Z-Eicosenoic Acid [cytoplasm]
   Genes: Slc27a3

4607. HMR 0288
   13Z-Eicosenoic Acid [extracellular] + 0.0133419 prot_P55050 [cytoplasm] -> 13Z-Eicosenoic Acid [cytoplasm]
   Genes: Fabp2

4608. HMR 0288
   13Z-Eicosenoic Acid [extracellular] + 0.826436 prot_P12710 [cytoplasm] -> 13Z-Eicosenoic Acid [cytoplasm]
   Genes: Fabp1

4609. HMR 0288
   13Z-Eicosenoic Acid [extracellular] + 17.0792 prot_E9Q0H6 [cytoplasm] -> 13Z-Eicosenoic Acid [cytoplasm]
   Genes: Fabp7

4610. HMR 0288
   13Z-Eicosenoic Acid [extracellular] + 14.8688 prot_Q3TLH6 [cytoplasm] -> 13Z-Eicosenoic Acid [cytoplasm]
   Genes: Fabp5

4611. HMR 0296
   9Z-Eicosenoic Acid [extracellular] + 1.59683 prot_E9Q9W4 [cytoplasm] -> 9Z-Eicosenoic Acid [cytoplasm]
   Genes: Slc27a6

4612. HMR 0299
   9Z-Eicosenoic Acid [cytoplasm] + ATP [cytoplasm] + H2O [cytoplasm] + 75.833 prot_Q8BPY1 [cytoplasm] -> 9Z-Eicosenoic Acid [extracellular] + ADP [cytoplasm] + H+ [cytoplasm] + Orthophosphate [cytoplasm]
   Genes: Abca1

4613. HMR 0296
   9Z-Eicosenoic Acid [extracellular] + 2.29291 prot_Q91VE0 [cytoplasm] -> 9Z-Eicosenoic Acid [cytoplasm]
   Genes: Slc27a4

4614. HMR 0296
   9Z-Eicosenoic Acid [extracellular] + 18.8384 prot_P51162 [cytoplasm] -> 9Z-Eicosenoic Acid [cytoplasm]
   Genes: Fabp6

4615. HMR 0296
   9Z-Eicosenoic Acid [extracellular] + 0.640948 prot_Q542H7 [cytoplasm] -> 9Z-Eicosenoic Acid [cytoplasm]
   Genes: Fabp4

4616. HMR 0296
   9Z-Eicosenoic Acid [extracellular] + 1.31418 prot_Q9DAK4 [cytoplasm] -> 9Z-Eicosenoic Acid [cytoplasm]
   Genes: Fabp12

4617. HMR 0296
   9Z-Eicosenoic Acid [extracellular] + 0.0661429 prot_A0A0A6YXB9 [cytoplasm] -> 9Z-Eicosenoic Acid [cytoplasm]
   Genes: Fabp9

4618. HMR 0296
   9Z-Eicosenoic Acid [extracellular] + 24.8274 prot_Q5EBJ0 [cytoplasm] -> 9Z-Eicosenoic Acid [cytoplasm]
   Genes: Fabp3

4619. HMR 0296
   9Z-Eicosenoic Acid [extracellular] + 161.885 prot_Q3TN26 [cytoplasm] -> 9Z-Eicosenoic Acid [cytoplasm]
   Genes: Slc27a1

4620. HMR 0296
   9Z-Eicosenoic Acid [extracellular] + 12.3719 prot_A0A0G2JFB7 [cytoplasm] -> 9Z-Eicosenoic Acid [cytoplasm]
   Genes: Cd36

4621. HMR 0296
   9Z-Eicosenoic Acid [extracellular] + 8.87043 prot_O88561 [cytoplasm] -> 9Z-Eicosenoic Acid [cytoplasm]
   Genes: Slc27a3

4622. HMR 0296
   9Z-Eicosenoic Acid [extracellular] + 0.0133419 prot_P55050 [cytoplasm] -> 9Z-Eicosenoic Acid [cytoplasm]
   Genes: Fabp2

4623. HMR 0296
   9Z-Eicosenoic Acid [extracellular] + 0.826436 prot_P12710 [cytoplasm] -> 9Z-Eicosenoic Acid [cytoplasm]
   Genes: Fabp1

4624. HMR 0296
   9Z-Eicosenoic Acid [extracellular] + 17.0792 prot_E9Q0H6 [cytoplasm] -> 9Z-Eicosenoic Acid [cytoplasm]
   Genes: Fabp7

4625. HMR 0296
   9Z-Eicosenoic Acid [extracellular] + 14.8688 prot_Q3TLH6 [cytoplasm] -> 9Z-Eicosenoic Acid [cytoplasm]
   Genes: Fabp5

4626. HMR 0300
   8Z,11Z-Eicosadienoic Acid [extracellular] + 0.864397 prot_E9Q9W4 [cytoplasm] -> 8Z,11Z-Eicosadienoic Acid [cytoplasm]
   Genes: Slc27a6

Subsystem: Transport, extracellular